AGORA2 Staphylococcus aureus M1109: Valine, leucine, and isoleucine metabolism
Organism: Staphylococcus aureus M1109
33 reactions and 26 genes.

1. (S)-2-methylbutanoyl-CoA:enzyme N6-(dihydrolipoyl)lysine S-(2-methylbutanoyl)transferase (2MEBCOADH), EC 2.3.1.168
   2-methylbutanoyl-CoA(4-) + dihydrolipoamide ⇌ S-(2-Methylbutanoyl)-dihydrolipoamide + Coenzyme A  (cytosol)
   Genes: WW5_RS06440
   MetaNetX MNXR80058

2. 3-methylbutanoyl-CoA:enzyme N6-(dihydrolipoyl)lysine (3MEBCOADH), EC 2.3.1.168
   dihydrolipoamide + Isovaleryl-CoA ⇌ S-(2-Methylbutanoyl)-dihydrolipoamide + Coenzyme A  (cytosol)
   Genes: WW5_RS06440
   MetaNetX MNXR80105

3. LPAMMBT2, EC 1.2.4.4
   2-Methyl-1-hydroxybutyl-TPP + lipoamide ⇌ S-(2-Methylbutanoyl)-dihydrolipoamide + Thiamine diphosphate  (cytosol)
   Genes: WW5_RS06445 and WW5_RS06450
   MetaNetX MNXR80309

4. Branched-chain alpha-keto acid dehydrogenase, E1 component, beta subunit (EC 1.2.4.4) (3MOBDC2)
   3-methyl-2-oxobutanoate + proton + Thiamine diphosphate → 2-Methyl-1-hydroxypropyl-TPP + Carbon dioxide  (cytosol)
   Genes: WW5_RS06445 and WW5_RS06450
   MetaNetX MNXR75110

5. LPAMMPT, EC 1.2.4.4
   2-Methyl-1-hydroxypropyl-TPP + lipoamide ⇌ S-(2-Methylpropanoyl)-dihydrolipoamide + Thiamine diphosphate  (cytosol)
   Genes: WW5_RS06450 and WW5_RS06445
   MetaNetX MNXR80306

6. 2-methylpropanoyl-coa[c]:enzyme N6-(dihydrolipoyl)lysine (DHLCOALT), EC 2.3.1.168
   dihydrolipoamide + isobutyryl-CoA(4-) ⇌ S-(2-Methylpropanoyl)-dihydrolipoamide + Coenzyme A  (cytosol)
   Genes: WW5_RS06440
   MetaNetX MNXR79575

7. 3 methyl 2 oxopentanoate decarboxylase (3MOPDC2), EC 1.2.4.4
   3-methyl-2-oxopentanoate + proton + Thiamine diphosphate → 2-Methyl-1-hydroxybutyl-TPP + Carbon dioxide  (cytosol)
   Genes: WW5_RS06445 and WW5_RS06450
   MetaNetX MNXR80308

8. 4-methyl-2-oxopentanoate decarboxylase (4MOPDC2), EC 1.2.4.4
   4-methyl-2-oxopentanoate + proton + Thiamine diphosphate → 3-Methyl-1-hydroxybutyl-TPP + Carbon dioxide  (cytosol)
   Genes: WW5_RS06450 and WW5_RS06445
   MetaNetX MNXR75112

9. LPAMMBT, EC 1.2.4.4
   3-Methyl-1-hydroxybutyl-TPP + lipoamide ⇌ S-(3-Methylbutanoyl)-dihydrolipoamide + Thiamine diphosphate  (cytosol)
   Genes: WW5_RS06450 and WW5_RS06445
   MetaNetX MNXR80307

10. (S)-2-Aceto-2-hydroxybutanoate pyruvate-lyase (carboxylating) (ACHBPL), EC 2.2.1.6
   2-Oxobutanoate + Hydroxy ethyl Thiamin diphosphate ⇌ (S)-2-Aceto-2-hydroxybutanoate + Thiamine diphosphate  (cytosol)
   Genes: 1169265.3.2762_6.peg or 1169265.3.2763_7.peg
   MetaNetX MNXR79679

11. (S)-2-Aceto-2-hydroxybutanoate isomerase (2AHBUTI), EC 1.1.1.86, 5.4.99.3
   (S)-2-Aceto-2-hydroxybutanoate ⇌ (R)-3-Hydroxy-3-methyl-2-oxopentanoate  (cytosol)
   Genes: WW5_RS09170
   MetaNetX MNXR76597

12. (R)-2,3-Dihydroxy-3-methylpentanoate:NADP+ oxidoreductase (23DHMPO), EC 1.1.1.86
   (R)-2,3-Dihydroxy-3-methylpentanoate + Nicotinamide adenine dinucleotide phosphate ⇌ (R)-3-Hydroxy-3-methyl-2-oxopentanoate + proton + Nicotinamide adenine dinucleotide phosphate - reduced  (cytosol)
   Genes: WW5_RS09170
   MetaNetX MNXR83171

13. ketol-acid reductoisomerase (2-Acetolactate) (KARA2), EC 1.1.1.86
   (S)-2-Aceto-2-hydroxybutanoate + proton + Nicotinamide adenine dinucleotide phosphate - reduced ⇌ (R)-2,3-Dihydroxy-3-methylpentanoate + Nicotinamide adenine dinucleotide phosphate  (cytosol)
   Genes: 1169265.3.2764.peg

14. Dihydroxy-acid dehydratase (2,3-dihydroxy-3-methylpentanoate) (DHAD2), EC 4.2.1.9
   (R)-2,3-Dihydroxy-3-methylpentanoate → 3-methyl-2-oxopentanoate + Water  (cytosol)
   Genes: 1169265.3.2761.peg
   MetaNetX MNXR79704

15. Isoleucine Transaminase (ILETA), EC 2.6.1.42
   2-Oxoglutarate + L-isoleucine ⇌ 3-methyl-2-oxopentanoate + L-glutamate  (cytosol)
   Genes: 1169265.3.1163_18.peg
   Rhea 24804; KEGG R02199; MetaNetX MNXR96228

16. Leucine Transaminase (LEUTA), EC 2.6.1.42, 2.6.1.6, 2.6.1.67
   2-Oxoglutarate + L-leucine ⇌ 4-methyl-2-oxopentanoate + L-glutamate  (cytosol)
   Genes: 1169265.3.1163_18.peg
   Rhea 18324; KEGG R01090; MetaNetX MNXR96229

17. Valine Transaminase (VALTA), EC 2.6.1.42, 2.6.1.6
   2-Oxoglutarate + L-valine ⇌ 3-methyl-2-oxobutanoate + L-glutamate  (cytosol)
   Genes: 1169265.3.1163_18.peg
   KEGG R01214; MetaNetX MNXR96230

18. 3-methyl-2-oxobutanoate synthase (3MOBS), EC 2.3.3.13, 4.1.3.12
   3-Carboxy-3-hydroxy-4-methylpentanoate + Coenzyme A + proton ⇌ 3-methyl-2-oxobutanoate + Acetyl-CoA + Water  (cytosol)
   Genes: 1169265.3.2765.peg
   MetaNetX MNXR3135

19. pyruvatethiamin diphosphate acetaldehydetransferase (ACLS_a), EC 2.2.1.6
   proton + Pyruvate + Thiamine diphosphate → Carbon dioxide + Hydroxy ethyl Thiamin diphosphate  (cytosol)
   Genes: WW5_RS13465 or (WW5_RS09160 and WW5_RS09165) or WW5_RS10115 or (WW5_RS17825 and WW5_RS17820)
   MetaNetX MNXR73600

20. 2-Acetolactate pyruvate-lyase (carboxylating) (ACLS_b), EC 2.2.1.6
   (S)-2-Acetolactate + Thiamine diphosphate ⇌ Hydroxy ethyl Thiamin diphosphate + Pyruvate  (cytosol)
   Genes: 1169265.3.2762_6.peg or 1169265.3.2763_7.peg
   MetaNetX MNXR70454

21. Lipoamide synthase (LPAMS), EC 1.2.4.1
   S-Acetyldihydrolipoamide + Thiamine diphosphate → Hydroxy ethyl Thiamin diphosphate + lipoamide  (cytosol)
   Genes: WW5_RS17820 and WW5_RS17825
   MetaNetX MNXR79609

22. (S)-2-methylbutanoyl-CoA:oxygen 2,3-oxidoreductase (ACOAD20), EC 1.3.8.1
   2 2-methylbutanoyl-CoA(4-) + O2 → 2 2-methylcrotonoyl-CoA(4-) + 2 Water  (cytosol)
   Genes: WW5_RS10480 or WW5_RS13400
   MetaNetX MNXR79601

23. dihydroxy-acid dehydratase (2,3-dihydroxy-3-methylbutanoate) (DHAD1), EC 4.2.1.9
   (R)-2,3-Dihydroxy-3-methylbutanoate → 3-methyl-2-oxobutanoate + Water  (cytosol)
   Genes: 1169265.3.2761.peg
   MetaNetX MNXR68691

24. 3 hydroxyisobutyrate dehydrogenase (HIBD), EC 1.1.1.31
   3-hydroxy-2-methylpropanoate + Nicotinamide adenine dinucleotide → 2-methyl-3-oxopropanoate + proton + Nicotinamide adenine dinucleotide - reduced  (cytosol)
   Genes: WW5_RS10785 or WW5_RS13680
   MetaNetX MNXR2960

25. (2R,3S)-3-methylmalate:NAD+ oxidoreductase (IPMD2)
   D-erythro-3-Methylmalate + Nicotinamide adenine dinucleotide → 2-Oxobutanoate + Carbon dioxide + Nicotinamide adenine dinucleotide - reduced  (cytosol)
   Genes: 1169265.3.2766.peg

26. 3-isopropylmalate dehydrogenase (EC 1.1.1.85) (IPMDr)
   3-Carboxy-2-hydroxy-4-methylpentanoate + Nicotinamide adenine dinucleotide ⇌ 3-Carboxy-4-methyl-2-oxopentanoate + proton + Nicotinamide adenine dinucleotide - reduced  (cytosol)
   Genes: 1169265.3.2766.peg
   MetaNetX MNXR3132

27. 2-Oxo-4-methyl-3-carboxypentanoate decarboxylation (OMCDC), EC 1.1.1.85
   3-Carboxy-4-methyl-2-oxopentanoate + proton → 4-methyl-2-oxopentanoate + Carbon dioxide  (cytosol)
   MetaNetX MNXR3962

28. 3-isopropylmalate dehydratase (IPPMIa), EC 4.2.1.33
   3-Carboxy-2-hydroxy-4-methylpentanoate ⇌ 2-Isopropylmaleate + Water  (cytosol)
   Genes: 1169265.3.2767_15.peg or 1169265.3.2768_16.peg
   MetaNetX MNXR3134

29. 2-isopropylmalate hydratase (IPPMIb), EC 4.2.1.33
   2-Isopropylmaleate + Water ⇌ 3-Carboxy-3-hydroxy-4-methylpentanoate  (cytosol)
   Genes: 1169265.3.2767_15.peg or 1169265.3.2768_16.peg
   MetaNetX MNXR3133

30. ketol-acid reductoisomerase (2,3-dihydroxy-3-methylbutanoate) (KARA1), EC 1.1.1.86
   (R)-2,3-Dihydroxy-3-methylbutanoate + Nicotinamide adenine dinucleotide phosphate ⇌ (S)-2-Acetolactate + proton + Nicotinamide adenine dinucleotide phosphate - reduced  (cytosol)
   Genes: 1169265.3.2764.peg
   MetaNetX MNXR69294

31. (S)-2-Acetolactate isomerase (ALACI), EC 5.4.99.3, 1.1.1.86
   (S)-2-Acetolactate ⇌ 2-Oxo-3-hydroxyisovalerate  (cytosol)
   Genes: 1169265.3.2764.peg
   MetaNetX MNXR74397

32. ketol-acid reductoisomerase (2,3-dihydroxy-3-methylbutanoate) (KARA3), EC 1.1.1.86
   (R)-2,3-Dihydroxy-3-methylbutanoate + Nicotinamide adenine dinucleotide phosphate ⇌ 2-Oxo-3-hydroxyisovalerate + proton + Nicotinamide adenine dinucleotide phosphate - reduced  (cytosol)
   Genes: 1169265.3.2764.peg
   MetaNetX MNXR74267

33. 2-Methylacetyl-CoA thiolase (MACCOAT), EC 2.3.1.16
   2-methylacetoacetyl-CoA(4-) + Coenzyme A → Acetyl-CoA + Propanoyl-CoA  (cytosol)
   Genes: WW5_RS13675 or WW5_RS14270 or WW5_RS15330
   MetaNetX MNXR342